2_gapfilling_blastp (AuReMe/MeneVal): poly(ribitol phosphate) wall teichoic acid biosynthesis II (S. aureus)
Organism: an organism or community that the file does not name
4 reactions and 5 genes.

1. Putative glycerol-3-phosphate cytidyltransferase (2.7.7.39-RXN)
   sn-glycerol 3-phosphate + CTP + H+ → CDP-glycerol + diphosphate  (cytosol)
   Genes: c3696

2. Undecaprenyl-phosphate alpha-N-acetylglucosaminyltransferase (GLCNACPTRANS-RXN)
   UDP-N-acetyl-α-D-glucosamine + di-trans,octa-cis-undecaprenyl phosphate → α-D-GlcNAc-PP-Und + UMP  (cytosol)
   Genes: c4704

3. RXN-18014
   ATP + D-alanine + a holo [D-alanyl carrier protein] → a D-alanyl-[D-alanyl carrier protein] + AMP + diphosphate  (cytosol)
   Genes: (c2455) or (c2466)

4. UDP-N-acetylglucosamine 2-epimerase (UDPGLCNACEPIM-RXN)
   UDP-N-acetyl-α-D-glucosamine ⇌ UDP-N-acetyl-α-D-mannosamine  (cytosol)
   Genes: c4706

Genes: c3696, c4704, c2455, c2466, c4706